Pathway: Metabolic pathways - Staphylococcus schweitzeri (part 2 of 6)
KEGG pathway ssh01100
Organism: Staphylococcus schweitzeri (Prokaryotes > Bacteria > Bacilli > Staphylococcus)
Genes are placed on KEGG's reference pathway by orthology. The organism may not use every step.

[Riboflavin biosynthesis, plants and bacteria, GTP => riboflavin/FMN/FAD (module M00125, complete in this genome)]
(6) 5-Amino-6-(1-D-ribitylamino)uracil + L-3,4-Dihydroxybutan-2-one 4-phosphate <=> 6,7-Dimethyl-8-(D-ribityl)lumazine. 5-Amino-6-(1-D-ribitylamino)uracil + L-3,4-Dihydroxybutan-2-one 4-phosphate <=> 6,7-Dimethyl-8-(D-ribityl)lumazine + 2 H2O + Orthophosphate (R04457, EC 2.5.1.78). Catalysed by 6,7-dimethyl-8-ribityllumazine synthase: ribH (NCTC13712_01758).
(7) 6,7-Dimethyl-8-(D-ribityl)lumazine <=> Riboflavin. 2 6,7-Dimethyl-8-(D-ribityl)lumazine <=> Riboflavin + 5-Amino-6-(1-D-ribitylamino)uracil (R00066, EC 2.5.1.9). Catalysed by riboflavin synthase: ribE (NCTC13712_01760).
(8) Riboflavin <=> FMN. ATP + Riboflavin <=> ADP + FMN (R00549, EC 2.7.1.26). Catalysed by riboflavin kinase / FMN adenylyltransferase: ribF (NCTC13712_01217).
(9) FMN <=> FAD. ATP + FMN <=> Diphosphate + FAD (R00161, EC 2.7.7.2). Catalysed by riboflavin kinase / FMN adenylyltransferase: ribF.

[Gluconeogenesis, oxaloacetate => fructose-6P (module M00003, complete in this genome)]
(1) Oxaloacetate <=> Phosphoenolpyruvate. ATP + Oxaloacetate <=> ADP + Phosphoenolpyruvate + CO2 (R00341, EC 4.1.1.49). Catalysed by phosphoenolpyruvate carboxykinase (ATP): pckA (NCTC13712_01781).
(2) Phosphoenolpyruvate <=> 2-Phospho-D-glycerate. Reaction R00658 (eno), as in step 9 of module M00001.
(3) 2-Phospho-D-glycerate <=> 3-Phospho-D-glycerate. Reaction R01518 (gpmA_1, gpmA_2, gpmI), as in step 8 of module M00001.
(4) 3-Phospho-D-glycerate <=> 3-Phospho-D-glyceroyl phosphate. Reaction R01512 (pgk), as in step 7 of module M00001.
(5) 3-Phospho-D-glyceroyl phosphate <=> D-Glyceraldehyde 3-phosphate. Reaction R01061 (gapA1, gapA2), as in step 6 of module M00001. Alternatively: Reaction R01063 (gapA2), as in step 6 of module M00001.
(6) D-Glyceraldehyde 3-phosphate <=> Glycerone phosphate. Reaction R01015 (tpiA), as in step 5 of module M00001.
(7) Glycerone phosphate + D-Glyceraldehyde 3-phosphate <=> D-Fructose 1,6-bisphosphate. Reaction R01068 (fda, fba), as in step 4 of module M00001.
(8) D-Fructose 1,6-bisphosphate <=> D-Fructose 6-phosphate. D-Fructose 1,6-bisphosphate + H2O <=> D-Fructose 6-phosphate + Orthophosphate (R00762, EC 3.1.3.11). Catalysed by fructose-1,6-bisphosphatase III: fbp (NCTC13712_02468).

[Menaquinone biosynthesis, chorismate (+ polyprenyl-PP) => menaquinol (module M00116, complete in this genome)]
(1) Chorismate <=> Isochorismate (R01717, EC 5.4.4.2). Catalysed by menaquinone-specific isochorismate synthase: entC (NCTC13712_00988).
(2) Isochorismate <=> 2-Succinyl-5-enolpyruvyl-6-hydroxy-3-cyclohexene-1-carboxylate. Isochorismate + 2-Oxoglutarate <=> 2-Succinyl-5-enolpyruvyl-6-hydroxy-3-cyclohexene-1-carboxylate + CO2 (R08165, EC 2.2.1.9). Catalysed by 2-succinyl-5-enolpyruvyl-6-hydroxy-3-cyclohexene-1-carboxylate synthase: menD (NCTC13712_00989).
(3) 2-Succinyl-5-enolpyruvyl-6-hydroxy-3-cyclohexene-1-carboxylate <=> (1R,6R)-6-Hydroxy-2-succinylcyclohexa-2,4-diene-1-carboxylate. 2-Succinyl-5-enolpyruvyl-6-hydroxy-3-cyclohexene-1-carboxylate <=> (1R,6R)-6-Hydroxy-2-succinylcyclohexa-2,4-diene-1-carboxylate + Pyruvate (R08166, EC 4.2.99.20). Catalysed by 2-succinyl-6-hydroxy-2,4-cyclohexadiene-1-carboxylate synthase: menH (NCTC13712_00990).
(4) (1R,6R)-6-Hydroxy-2-succinylcyclohexa-2,4-diene-1-carboxylate <=> 2-Succinylbenzoate. 2-Succinylbenzoate + H2O <=> (1R,6R)-6-Hydroxy-2-succinylcyclohexa-2,4-diene-1-carboxylate (R04031, EC 4.2.1.113). Catalysed by o-succinylbenzoate synthase: menC (NCTC13712_01785).
(5) 2-Succinylbenzoate <=> 2-Succinylbenzoyl-CoA. ATP + 2-Succinylbenzoate + CoA <=> AMP + Diphosphate + 2-Succinylbenzoyl-CoA (R04030, EC 6.2.1.26). Catalysed by o-succinylbenzoate---CoA ligase: menE_2 (NCTC13712_01786).
(6) 2-Succinylbenzoyl-CoA <=> 1,4-Dihydroxy-2-naphthoyl-CoA. 2-Succinylbenzoyl-CoA <=> 1,4-Dihydroxy-2-naphthoyl-CoA + H2O (R07263, EC 4.1.3.36). Catalysed by naphthoate synthase: menB (NCTC13712_00991).
(7) 1,4-Dihydroxy-2-naphthoyl-CoA <=> 1,4-Dihydroxy-2-naphthoate. 1,4-Dihydroxy-2-naphthoyl-CoA + H2O <=> 1,4-Dihydroxy-2-naphthoate + CoA (R07262, EC 3.1.2.28). Catalysed by 1,4-dihydroxy-2-naphthoyl-CoA hydrolase: ydiI (NCTC13712_00889).
(8) 1,4-Dihydroxy-2-naphthoate + all-trans-Polyprenyl diphosphate <=> Demethylmenaquinol. all-trans-Polyprenyl diphosphate + 1,4-Dihydroxy-2-naphthoate <=> Demethylmenaquinol + Diphosphate + CO2 (R10757, EC 2.5.1.74). Catalysed by 1,4-dihydroxy-2-naphthoate polyprenyltransferase: menA (NCTC13712_00987).
(9) Demethylmenaquinol <=> Menaquinol. Demethylmenaquinol + S-Adenosyl-L-methionine <=> Menaquinol + S-Adenosyl-L-homocysteine (R09736, EC 2.1.1.163). Catalysed by demethylmenaquinone methyltransferase / 2-methoxy-6-polyprenyl-1,4-benzoquinol methylase: ubiE_2 (NCTC13712_01461).

[Heme biosynthesis, bacteria, glutamyl-tRNA => coproporphyrin III => heme (module M00926, complete in this genome)]
(1) L-Glutamyl-tRNA(Glu) <=> (S)-4-Amino-5-oxopentanoate. L-Glutamyl-tRNA(Glu) + NADPH + H+ <=> (S)-4-Amino-5-oxopentanoate + tRNA(Glu) + NADP+ (R04109, EC 1.2.1.70). Catalysed by glutamyl-tRNA reductase: hemA (NCTC13712_01661).
(2) (S)-4-Amino-5-oxopentanoate <=> 5-Aminolevulinate. 5-Aminolevulinate <=> (S)-4-Amino-5-oxopentanoate (R02272, EC 5.4.3.8). Catalysed by glutamate-1-semialdehyde 2,1-aminomutase: hemL1 (NCTC13712_01656), hemL2 (NCTC13712_01883).
(3) 5-Aminolevulinate <=> Porphobilinogen. 2 5-Aminolevulinate <=> Porphobilinogen + 2 H2O (R00036, EC 4.2.1.24). Catalysed by porphobilinogen synthase: hemB (NCTC13712_01657).
(4) Porphobilinogen <=> Hydroxymethylbilane. 4 Porphobilinogen + H2O <=> Hydroxymethylbilane + 4 Ammonia (R00084, EC 2.5.1.61). Catalysed by hydroxymethylbilane synthase: hemC (NCTC13712_01659).
(5) Hydroxymethylbilane <=> Uroporphyrinogen III. Hydroxymethylbilane <=> Uroporphyrinogen III + H2O (R03165, EC 4.2.1.75). Catalysed by uroporphyrinogen-III synthase: NCTC13712_01658.
(6) Uroporphyrinogen III <=> Coproporphyrinogen III. Uroporphyrinogen III <=> Coproporphyrinogen III + 4 CO2 (R03197, EC 4.1.1.37). Catalysed by uroporphyrinogen decarboxylase: hemE (NCTC13712_01823).
(7) Coproporphyrinogen III <=> Coproporphyrin III. Coproporphyrinogen III + 3 Oxygen <=> Coproporphyrin III + 3 Hydrogen peroxide (R04178, EC 1.3.3.15). Catalysed by protoporphyrinogen/coproporphyrinogen III oxidase: hemY (NCTC13712_01821).
(8) Coproporphyrin III <=> Fe-coproporphyrin III. Fe-coproporphyrin III + 2 H+ <=> Coproporphyrin III + Fe2+ (R11329, EC 4.99.1.9). Catalysed by protoporphyrin/coproporphyrin ferrochelatase: hemH (NCTC13712_01822).
(9) Fe-coproporphyrin III <=> Heme. Fe-coproporphyrin III + 2 Hydrogen peroxide <=> Heme + 2 CO2 + 4 H2O (R11522, EC 1.3.98.5). Catalysed by hydrogen peroxide-dependent heme synthase: NCTC13712_00539.

[Deoxyribonucleotide biosynthesis, ADP/GDP/CDP/UDP => dATP/dGTP/dCTP/dUTP (module M00053, complete in this genome)]
(1) ADP <=> dADP. dADP + Thioredoxin disulfide + H2O <=> Thioredoxin + ADP (R02017, EC 1.17.4.1). Catalysed by ribonucleoside-diphosphate reductase alpha chain: nrdE2 (NCTC13712_00696); ribonucleoside-diphosphate reductase beta chain: nrdF1 (NCTC13712_00697).
(2) dADP <=> dATP. ATP + dADP <=> ADP + dATP (R01137, EC 2.7.4.6). Catalysed by nucleoside-diphosphate kinase: ndk (NCTC13712_01459).
(3) New starting compound: GDP <=> dGDP. dGDP + Thioredoxin disulfide + H2O <=> GDP + Thioredoxin (R02019, EC 1.17.4.1). Catalysed by ribonucleoside-diphosphate reductase alpha chain: nrdE2; ribonucleoside-diphosphate reductase beta chain: nrdF1.
(4) dGDP <=> dGTP. ATP + dGDP <=> ADP + dGTP (R01857, EC 2.7.4.6). Catalysed by nucleoside-diphosphate kinase: ndk.
(5) New starting compound: CDP <=> dCDP. dCDP + Thioredoxin disulfide + H2O <=> Thioredoxin + CDP (R02024, EC 1.17.4.1). Catalysed by ribonucleoside-diphosphate reductase alpha chain: nrdE2; ribonucleoside-diphosphate reductase beta chain: nrdF1.
(6) dCDP <=> dCTP. ATP + dCDP <=> ADP + dCTP (R02326, EC 2.7.4.6). Catalysed by nucleoside-diphosphate kinase: ndk.
(7) New starting compound: UDP <=> dUDP. dUDP + Thioredoxin disulfide + H2O <=> Thioredoxin + UDP (R02018, EC 1.17.4.1). Catalysed by ribonucleoside-diphosphate reductase alpha chain: nrdE2; ribonucleoside-diphosphate reductase beta chain: nrdF1.
(8) dUDP <=> dUTP. ATP + dUDP <=> ADP + dUTP (R02331, EC 2.7.4.6). Catalysed by nucleoside-diphosphate kinase: ndk.

[PreQ1 biosynthesis, GTP => 7-Aminomethyl-7-deazaguanine (module M00988, complete in this genome)]
(1) GTP <=> Formamidopyrimidine nucleoside triphosphate. Reaction R00428 (folE2), as in step 1 of module M00126.
(2) Formamidopyrimidine nucleoside triphosphate <=> 2,5-Diaminopyrimidine nucleoside triphosphate. Reaction R05046 (folE2), as in step 2 of module M00126.
(3) 2,5-Diaminopyrimidine nucleoside triphosphate <=> 2,5-Diamino-6-(5'-triphosphoryl-3',4'-trihydroxy-2'-oxopentyl)-amino-4-oxopyrimidine. Reaction R05048 (folE2), as in step 3 of module M00126.
(4) 2,5-Diamino-6-(5'-triphosphoryl-3',4'-trihydroxy-2'-oxopentyl)-amino-4-oxopyrimidine <=> 7,8-Dihydroneopterin 3'-triphosphate. Reaction R04639 (folE2), as in step 4 of module M00126.
(5) 7,8-Dihydroneopterin 3'-triphosphate <=> 6-Carboxy-5,6,7,8-tetrahydropterin. 7,8-Dihydroneopterin 3'-triphosphate + H2O <=> 6-Carboxy-5,6,7,8-tetrahydropterin + Acetaldehyde + Triphosphate (R09959, EC 4.1.2.50). Catalysed by 6-pyruvoyltetrahydropterin/6-carboxytetrahydropterin synthase: queD (NCTC13712_00676).
(6) 6-Carboxy-5,6,7,8-tetrahydropterin <=> 7-Carboxy-7-carbaguanine. 6-Carboxy-5,6,7,8-tetrahydropterin <=> 7-Carboxy-7-carbaguanine + Ammonia (R10002, EC 4.3.99.3). Catalysed by 7-carboxy-7-deazaguanine synthase: queE (NCTC13712_00675).
(7) 7-Carboxy-7-carbaguanine <=> 7-Cyano-7-carbaguanine. 2 ATP + Ammonia + 7-Carboxy-7-carbaguanine <=> 2 AMP + 2 Diphosphate + 7-Cyano-7-carbaguanine (R09978, EC 6.3.4.20). Catalysed by 7-cyano-7-deazaguanine synthase: queC (NCTC13712_00677).
(8) 7-Cyano-7-carbaguanine <=> 7-Aminomethyl-7-carbaguanine. 7-Aminomethyl-7-carbaguanine + 2 NADP+ <=> 7-Cyano-7-carbaguanine + 2 NADPH + 2 H+ (R07605, EC 1.7.1.13). Catalysed by 7-cyano-7-deazaguanine reductase: queF (NCTC13712_00693).

[Staphyloferrin B biosynthesis, L-serine => staphyloferrin B (module M00875, complete in this genome)]
(1) L-Serine <=> O-Phospho-L-serine. ATP + L-Serine <=> ADP + O-Phospho-L-serine (R12344, EC 2.7.1.225). Catalysed by L-serine kinase (ATP) / ParB family transcriptional regulator, heme-responsive regulator: NCTC13712_00077.
(2) O-Phospho-L-serine <=> N-[(2S)-2-Amino-2-carboxyethyl]-L-glutamate. O-Phospho-L-serine + L-Glutamate <=> N-[(2S)-2-Amino-2-carboxyethyl]-L-glutamate + Orthophosphate (R11705, EC 2.5.1.140). Catalysed by N-(2-amino-2-carboxyethyl)-L-glutamate synthase: cysK_1 (NCTC13712_00069).
(3) N-[(2S)-2-Amino-2-carboxyethyl]-L-glutamate <=> L-2,3-Diaminopropanoate. N-[(2S)-2-Amino-2-carboxyethyl]-L-glutamate + NAD+ + H2O <=> 2-Oxoglutarate + L-2,3-Diaminopropanoate + NADH + H+ (R11655, EC 1.5.1.51). Catalysed by N-[(2S)-2-amino-2-carboxyethyl]-L-glutamate dehydrogenase: NCTC13712_00070.
(4) L-2,3-Diaminopropanoate + Citrate <=> 2-[(L-Alanin-3-ylcarbamoyl)methyl]-2-hydroxybutanedioate. ATP + L-2,3-Diaminopropanoate + Citrate <=> AMP + Diphosphate + 2-[(L-Alanin-3-ylcarbamoyl)methyl]-2-hydroxybutanedioate (R12308, EC 6.3.2.54). Catalysed by L-2,3-diaminopropanoate---citrate ligase: iucA_1 (NCTC13712_00073).
(5) 2-[(L-Alanin-3-ylcarbamoyl)methyl]-2-hydroxybutanedioate <=> 2-[(2-Aminoethylcarbamoyl)methyl]-2-hydroxybutanedioate. 2-[(L-Alanin-3-ylcarbamoyl)methyl]-2-hydroxybutanedioate <=> 2-[(2-Aminoethylcarbamoyl)methyl]-2-hydroxybutanedioate + CO2 (R12309, EC 4.1.1.117). Catalysed by 2-[(L-alanin-3-ylcarbamoyl)methyl]-2-hydroxybutanedioate decarboxylase: lysA_1 (NCTC13712_00076).
(6) 2-[(2-Aminoethylcarbamoyl)methyl]-2-hydroxybutanedioate <=> 2-[(L-Alanin-3-ylcarbamoyl)methyl]-3-(2-aminoethylcarbamoyl)-2-hydroxypropanoate. ATP + 2-[(2-Aminoethylcarbamoyl)methyl]-2-hydroxybutanedioate + L-2,3-Diaminopropanoate <=> AMP + Diphosphate + 2-[(L-Alanin-3-ylcarbamoyl)methyl]-3-(2-aminoethylcarbamoyl)-2-hydroxypropanoate (R12311, EC 6.3.2.55). Catalysed by 2-[(L-alanin-3-ylcarbamoyl)methyl]-3-(2-aminoethylcarbamoyl)-2-hydroxypropanoate/diaminobutyryl-citryl-ethanolamine synthase: iucC_2 (NCTC13712_00074).
(7) 2-[(L-Alanin-3-ylcarbamoyl)methyl]-3-(2-aminoethylcarbamoyl)-2-hydroxypropanoate <=> Staphyloferrin B. ATP + 2-[(L-Alanin-3-ylcarbamoyl)methyl]-3-(2-aminoethylcarbamoyl)-2-hydroxypropanoate + 2-Oxoglutarate <=> AMP + Diphosphate + Staphyloferrin B (R12312, EC 6.3.2.56). Catalysed by staphyloferrin B/achromobactin synthase: iucC_1 (NCTC13712_00071).

[UDP-MurNAc biosynthesis, Fru-6P => UDP-MurNAc (module M00995, complete in this genome)]
(1) D-Fructose 6-phosphate <=> D-Glucosamine 6-phosphate. L-Glutamine + D-Fructose 6-phosphate <=> L-Glutamate + D-Glucosamine 6-phosphate (R00768, EC 2.6.1.16). Catalysed by glutamine---fructose-6-phosphate transaminase (isomerizing): glmS (NCTC13712_02091).
(2) D-Glucosamine 6-phosphate <=> alpha-D-Glucosamine 1-phosphate. alpha-D-Glucosamine 1-phosphate <=> D-Glucosamine 6-phosphate (R02060, EC 5.4.2.10). Catalysed by phosphoglucosamine mutase: glmM (NCTC13712_02098).
(3) alpha-D-Glucosamine 1-phosphate <=> N-Acetyl-alpha-D-glucosamine 1-phosphate. Acetyl-CoA + alpha-D-Glucosamine 1-phosphate <=> CoA + N-Acetyl-alpha-D-glucosamine 1-phosphate (R05332, EC 2.3.1.157). Catalysed by bifunctional UDP-N-acetylglucosamine pyrophosphorylase / glucosamine-1-phosphate N-acetyltransferase: glmU (NCTC13712_00431).
(4) N-Acetyl-alpha-D-glucosamine 1-phosphate <=> UDP-N-acetyl-alpha-D-glucosamine. UTP + N-Acetyl-alpha-D-glucosamine 1-phosphate <=> Diphosphate + UDP-N-acetyl-alpha-D-glucosamine (R00416, EC 2.7.7.23). Catalysed by bifunctional UDP-N-acetylglucosamine pyrophosphorylase / glucosamine-1-phosphate N-acetyltransferase: glmU.
(5) UDP-N-acetyl-alpha-D-glucosamine <=> UDP-N-acetyl-3-(1-carboxyvinyl)-D-glucosamine. Phosphoenolpyruvate + UDP-N-acetyl-alpha-D-glucosamine <=> UDP-N-acetyl-3-(1-carboxyvinyl)-D-glucosamine + Orthophosphate (R00660, EC 2.5.1.7). Catalysed by UDP-N-acetylglucosamine 1-carboxyvinyltransferase: murA1 (NCTC13712_02041), murA2 (NCTC13712_02065).
(6) UDP-N-acetyl-3-(1-carboxyvinyl)-D-glucosamine <=> UDP-N-acetylmuramate. UDP-N-acetylmuramate + NAD+ <=> UDP-N-acetyl-3-(1-carboxyvinyl)-D-glucosamine + NADH + H+ (R03191, EC 1.3.1.98). Catalysed by UDP-N-acetylmuramate dehydrogenase: murB (NCTC13712_00703). Alternatively: UDP-N-acetylmuramate + NADP+ <=> UDP-N-acetyl-3-(1-carboxyvinyl)-D-glucosamine + NADPH + H+ (R03192, EC 1.3.1.98). Catalysed by UDP-N-acetylmuramate dehydrogenase: murB.

[Tryptophan biosynthesis, chorismate => tryptophan (module M00023, complete in this genome)]
(1) Chorismate <=> Anthranilate. Chorismate + Ammonia <=> Anthranilate + Pyruvate + H2O (R00985, EC 4.1.3.27). Catalysed by anthranilate synthase component I: trpE (NCTC13712_01360); anthranilate synthase component II: pabA_2 (NCTC13712_01361). Alternatively: Chorismate + L-Glutamine <=> Anthranilate + Pyruvate + L-Glutamate (R00986, EC 4.1.3.27). Catalysed by anthranilate synthase component I: trpE; anthranilate synthase component II: pabA_2.
(2) Anthranilate <=> N-(5-Phospho-D-ribosyl)anthranilate. N-(5-Phospho-D-ribosyl)anthranilate + Diphosphate <=> Anthranilate + 5-Phospho-alpha-D-ribose 1-diphosphate (R01073, EC 2.4.2.18). Catalysed by anthranilate phosphoribosyltransferase: trpD2 (NCTC13712_01362).
(3) N-(5-Phospho-D-ribosyl)anthranilate <=> 1-(2-Carboxyphenylamino)-1-deoxy-D-ribulose 5-phosphate (R03509, EC 5.3.1.24). Catalysed by phosphoribosylanthranilate isomerase: trpF (NCTC13712_01364).
(4) 1-(2-Carboxyphenylamino)-1-deoxy-D-ribulose 5-phosphate <=> Indoleglycerol phosphate. 1-(2-Carboxyphenylamino)-1-deoxy-D-ribulose 5-phosphate <=> Indoleglycerol phosphate + CO2 + H2O (R03508, EC 4.1.1.48). Catalysed by indole-3-glycerol phosphate synthase: trpC (NCTC13712_01363).
(5) Indoleglycerol phosphate <=> L-Tryptophan. L-Serine + Indoleglycerol phosphate <=> L-Tryptophan + D-Glyceraldehyde 3-phosphate + H2O (R02722, EC 4.2.1.20). Catalysed by tryptophan synthase alpha chain: trpA (NCTC13712_01366); tryptophan synthase beta chain: trpB (NCTC13712_01365).

[Guanine ribonucleotide biosynthesis, IMP => GDP,GTP (module M00050, complete in this genome)]
(1) IMP <=> Xanthosine 5'-phosphate. IMP + NAD+ + H2O <=> Xanthosine 5'-phosphate + NADH + H+ (R01130, EC 1.1.1.205). Catalysed by IMP dehydrogenase: guaB (NCTC13712_00334).
(2) Xanthosine 5'-phosphate <=> GMP. ATP + Xanthosine 5'-phosphate + Ammonia <=> AMP + Diphosphate + GMP (R01230, EC 6.3.5.2). Catalysed by GMP synthase (glutamine-hydrolysing): guaA (NCTC13712_00335). Alternatively: ATP + Xanthosine 5'-phosphate + L-Glutamine + H2O <=> AMP + Diphosphate + GMP + L-Glutamate (R01231, EC 6.3.5.2). Catalysed by GMP synthase (glutamine-hydrolysing): guaA.
(3) GMP <=> GDP. ATP + GMP <=> ADP + GDP (R00332, EC 2.7.4.8). Catalysed by guanylate kinase: gmk (NCTC13712_01154).
(4) GDP <=> GTP. ATP + GDP <=> ADP + GTP (R00330, EC 2.7.4.6). Catalysed by nucleoside-diphosphate kinase: ndk.

[Pyrimidine ribonucleotide biosynthesis, UMP => UDP/UTP,CDP/CTP (module M00052, complete in this genome)]
(1) UMP <=> UDP. ATP + UMP <=> ADP + UDP (R00158, EC 2.7.4.22). Catalysed by uridylate kinase: pyrH (NCTC13712_01203).
(2) UDP <=> UTP. ATP + UDP <=> ADP + UTP (R00156, EC 2.7.4.6). Catalysed by nucleoside-diphosphate kinase: ndk.
(3) UTP <=> CTP. ATP + UTP + Ammonia <=> ADP + Orthophosphate + CTP (R00571, EC 6.3.4.2). Catalysed by CTP synthase: pyrG (NCTC13712_02068). Alternatively: ATP + UTP + L-Glutamine + H2O <=> ADP + Orthophosphate + CTP + L-Glutamate (R00573, EC 6.3.4.2). Catalysed by CTP synthase: pyrG.
(4) CTP <=> CDP. ATP + CDP <=> ADP + CTP (R00570, EC 2.7.4.6). Catalysed by nucleoside-diphosphate kinase: ndk.

[Pantothenate biosynthesis, valine/L-aspartate => pantothenate (module M00119, complete in this genome)]
(1) L-Valine <=> 3-Methyl-2-oxobutanoic acid. Reaction R01214 (ilvE), as in step 5 of module M00019.
(2) 3-Methyl-2-oxobutanoic acid <=> 2-Dehydropantoate. 5,10-Methylenetetrahydrofolate + 3-Methyl-2-oxobutanoic acid + H2O <=> Tetrahydrofolate + 2-Dehydropantoate (R01226, EC 2.1.2.11). Catalysed by 3-methyl-2-oxobutanoate hydroxymethyltransferase: panB (NCTC13712_02552).
(3) 2-Dehydropantoate <=> (R)-Pantoate. (R)-Pantoate + NADP+ <=> 2-Dehydropantoate + NADPH + H+ (R02472, EC 1.1.1.169). Catalysed by 2-dehydropantoate 2-reductase: panE_1 (NCTC13712_02397), panE_2 (NCTC13712_02553).
(4) New starting compound: L-Aspartate <=> beta-Alanine. L-Aspartate <=> beta-Alanine + CO2 (R00489, EC 4.1.1.11). Catalysed by aspartate 1-decarboxylase: panD (NCTC13712_02550).
(5) (R)-Pantoate + beta-Alanine <=> Pantothenate. ATP + (R)-Pantoate + beta-Alanine <=> AMP + Diphosphate + Pantothenate (R02473, EC 6.3.2.1). Catalysed by pantoate--beta-alanine ligase: panC (NCTC13712_02551).

[Coenzyme A biosynthesis, pantothenate => CoA (module M00120, complete in this genome)]
(1) Pantothenate <=> D-4'-Phosphopantothenate. ATP + Pantothenate <=> ADP + D-4'-Phosphopantothenate (R03018, EC 2.7.1.33). Catalysed by type II pantothenate kinase: coaW (NCTC13712_02071).
(2) D-4'-Phosphopantothenate <=> (R)-4'-Phosphopantothenoyl-L-cysteine. CTP + D-4'-Phosphopantothenate + L-Cysteine <=> CMP + Diphosphate + (R)-4'-Phosphopantothenoyl-L-cysteine (R04231, EC 6.3.2.5). Catalysed by phosphopantothenoylcysteine decarboxylase / phosphopantothenate---cysteine ligase: coaBC (NCTC13712_01156).
(3) (R)-4'-Phosphopantothenoyl-L-cysteine <=> Pantetheine 4'-phosphate. (R)-4'-Phosphopantothenoyl-L-cysteine <=> Pantetheine 4'-phosphate + CO2 (R03269, EC 4.1.1.36). Catalysed by phosphopantothenoylcysteine decarboxylase / phosphopantothenate---cysteine ligase: coaBC.
(4) Pantetheine 4'-phosphate <=> Dephospho-CoA. ATP + Pantetheine 4'-phosphate <=> Diphosphate + Dephospho-CoA (R03035, EC 2.7.7.3). Catalysed by pantetheine-phosphate adenylyltransferase: coaD (NCTC13712_01069).
(5) Dephospho-CoA <=> CoA. ATP + Dephospho-CoA <=> ADP + CoA (R00130, EC 2.7.1.24). Catalysed by dephospho-CoA kinase: coaE (NCTC13712_01678).

[Biotin biosynthesis, pimeloyl-ACP/CoA => biotin (module M00123, complete in this genome)]
(1) Pimeloyl-[acyl-carrier protein] <=> 8-Amino-7-oxononanoate. Pimeloyl-[acyl-carrier protein] + L-Alanine <=> 8-Amino-7-oxononanoate + Acyl-carrier protein + CO2 (R10124, EC 2.3.1.47). Catalysed by 8-amino-7-oxononanoate synthase: bioF (NCTC13712_02375).
(2) New starting compound: Pimeloyl-CoA <=> 8-Amino-7-oxononanoate. Pimeloyl-CoA + L-Alanine <=> 8-Amino-7-oxononanoate + CoA + CO2 (R03210, EC 2.3.1.47). Catalysed by 8-amino-7-oxononanoate synthase: bioF.
(3) 8-Amino-7-oxononanoate <=> 7,8-Diaminononanoate. S-Adenosyl-L-methionine + 8-Amino-7-oxononanoate <=> S-Adenosyl-4-methylthio-2-oxobutanoate + 7,8-Diaminononanoate (R03231, EC 2.6.1.62). Catalysed by adenosylmethionine---8-amino-7-oxononanoate aminotransferase: bioK (NCTC13712_02377).
(4) 7,8-Diaminononanoate <=> Dethiobiotin. ATP + 7,8-Diaminononanoate + CO2 <=> ADP + Orthophosphate + Dethiobiotin (R03182, EC 6.3.3.3). Catalysed by dethiobiotin synthetase: bioD1 (NCTC13712_02378).
(5) Dethiobiotin <=> Biotin. Dethiobiotin + Sulfur donor + 2 S-Adenosyl-L-methionine + 2 e- + 2 H+ <=> Biotin + 2 L-Methionine + 2 5'-Deoxyadenosine (R01078, EC 2.8.1.6). Catalysed by biotin synthase: bioB (NCTC13712_02376).

[Molybdenum cofactor biosynthesis, GTP => molybdenum cofactor (module M00880, complete in this genome)]
(1) GTP <=> (8S)-3',8-Cyclo-7,8-dihydroguanosine 5'-triphosphate. GTP + S-Adenosyl-L-methionine + Reduced acceptor <=> (8S)-3',8-Cyclo-7,8-dihydroguanosine 5'-triphosphate + 5'-Deoxyadenosine + L-Methionine + Acceptor (R09394, EC 4.1.99.22). Catalysed by GTP 3',8-cyclase: moaA (NCTC13712_02215).
(2) (8S)-3',8-Cyclo-7,8-dihydroguanosine 5'-triphosphate <=> Precursor Z. (8S)-3',8-Cyclo-7,8-dihydroguanosine 5'-triphosphate + H2O <=> Precursor Z + Diphosphate (R11372, EC 4.6.1.17). Catalysed by cyclic pyranopterin monophosphate synthase: moaC (NCTC13712_02221).
(3) Precursor Z <=> Molybdopterin. Precursor Z + 2 Thiocarboxy-[sulfur-carrier protein] <=> Molybdopterin + 2 Sulfur-carrier protein (R09395, EC 2.8.1.12). Catalysed by molybdopterin synthase catalytic subunit: moaE (NCTC13712_02218).
(4) Molybdopterin <=> Adenylated molybdopterin. ATP + Molybdopterin <=> Diphosphate + Adenylated molybdopterin (R09726, EC 2.7.7.75). Catalysed by molybdopterin adenylyltransferase: moaB (NCTC13712_02222).
(5) Adenylated molybdopterin <=> Molybdoenzyme molybdenum cofactor. Adenylated molybdopterin + Molybdate <=> Molybdoenzyme molybdenum cofactor + AMP + H2O (R09735, EC 2.10.1.1). Catalysed by molybdopterin molybdotransferase: moeA (NCTC13712_02220).

[Staphyloxanthin biosynthesis, bacteria, farnesyl-PP => staphyloxanthin (module M01038, complete in this genome)]
(1) trans,trans-Farnesyl diphosphate <=> Presqualene diphosphate. 2 trans,trans-Farnesyl diphosphate <=> Diphosphate + Presqualene diphosphate (R00702, EC 2.5.1.96). Catalysed by 4,4'-diapophytoene synthase: crtM (NCTC13712_02518).
(2) Presqualene diphosphate <=> 4,4'-Diapophytoene. Presqualene diphosphate <=> 4,4'-Diapophytoene + Diphosphate (R09793, EC 2.5.1.96). Catalysed by 4,4'-diapophytoene synthase: crtM.
(3) 4,4'-Diapophytoene <=> 4,4'-Diaponeurosporene. 4,4'-Diapophytoene + 3 FAD <=> 4,4'-Diaponeurosporene + 3 FADH2 (R07653, EC 1.3.8.2). Catalysed by 4,4'-diapophytoene desaturase: crtN (NCTC13712_02517).
(4) 4,4'-Diaponeurosporene <=> 4,4'-Diaponeurosporen-4-al. 4,4'-Diaponeurosporene + 2 Reduced acceptor + 2 Oxygen <=> 4,4'-Diaponeurosporen-4-al + 2 Acceptor + 3 H2O (R09727, EC 1.14.99.44). Catalysed by diapolycopene oxygenase: crtP (NCTC13712_02520).
(5) 4,4'-Diaponeurosporen-4-al <=> 4,4'-Diaponeurosporenic acid. 4,4'-Diaponeurosporen-4-al + Reduced acceptor + Oxygen <=> 4,4'-Diaponeurosporenic acid + Acceptor + H2O (R09728, EC 1.2.99.-). Catalysed by 4,4'-diapolycopenoate synthase / 4,4'-diaponeurosporenal dehydrogenase: calB (NCTC13712_01941); diapolycopene oxygenase: crtP.
(6) 4,4'-Diaponeurosporenic acid <=> Glucosyl-4,4'-diaponeurosporenoate (R07655, EC 2.4.1.-). Catalysed by 4,4'-diaponeurosporenoate glycosyltransferase: crtQ (NCTC13712_02519).
(7) Glucosyl-4,4'-diaponeurosporenoate <=> Staphyloxanthin (R07656, EC 2.3.1.-). Catalysed by glycosyl-4,4'-diaponeurosporenoate acyltransferase: NCTC13712_02521.

[Adenine ribonucleotide biosynthesis, IMP => ADP,ATP (module M00049, complete in this genome)]
(1) IMP <=> N6-(1,2-Dicarboxyethyl)-AMP. GTP + IMP + L-Aspartate <=> GDP + Orthophosphate + N6-(1,2-Dicarboxyethyl)-AMP (R01135, EC 6.3.4.4). Catalysed by adenylosuccinate synthase: purA (NCTC13712_00019).
(2) N6-(1,2-Dicarboxyethyl)-AMP <=> AMP. N6-(1,2-Dicarboxyethyl)-AMP <=> Fumarate + AMP (R01083, EC 4.3.2.2). Catalysed by adenylosuccinate lyase: purB.
(3) AMP <=> ADP. ATP + AMP <=> 2 ADP (R00127, EC 2.7.4.3). Catalysed by adenylate kinase: adk (NCTC13712_02177).
(4) ADP <=> ATP. ATP + NDP <=> ADP + Nucleoside triphosphate (R00331, EC 2.7.4.6). Catalysed by nucleoside-diphosphate kinase: ndk.

[C1-unit interconversion, prokaryotes (module M00140, complete in this genome)]
(1) Tetrahydrofolate <=> 5,10-Methylenetetrahydrofolate. 5,10-Methylenetetrahydrofolate + Glycine + H2O <=> Tetrahydrofolate + L-Serine (R00945, EC 2.1.2.1). Catalysed by glycine hydroxymethyltransferase: glyA (NCTC13712_02054).
(2) 5,10-Methylenetetrahydrofolate <=> 5,10-Methenyltetrahydrofolate. 5,10-Methylenetetrahydrofolate + NADP+ <=> 5,10-Methenyltetrahydrofolate + NADPH (R01220, EC 1.5.1.5). Catalysed by methylenetetrahydrofolate dehydrogenase (NADP+) / methenyltetrahydrofolate cyclohydrolase: folD (NCTC13712_01009).
(3) 5,10-Methenyltetrahydrofolate <=> 10-Formyltetrahydrofolate. 5,10-Methenyltetrahydrofolate + H2O <=> 10-Formyltetrahydrofolate + H+ (R01655, EC 3.5.4.9). Catalysed by methylenetetrahydrofolate dehydrogenase (NADP+) / methenyltetrahydrofolate cyclohydrolase: folD.
(4) 10-Formyltetrahydrofolate <=> Tetrahydrofolate. Tetrahydrofolate + Formate + ATP <=> ADP + Orthophosphate + 10-Formyltetrahydrofolate (R00943, EC 6.3.4.3). Catalysed by formate--tetrahydrofolate ligase: fhs (NCTC13712_01724).

[Formaldehyde assimilation, ribulose monophosphate pathway (module M00345, complete in this genome)]
(1) D-Ribulose 5-phosphate + Formaldehyde <=> D-arabino-Hex-3-ulose 6-phosphate (R05338, EC 4.1.2.43). Catalysed by 3-hexulose-6-phosphate synthase: NCTC13712_00522.
(2) D-arabino-Hex-3-ulose 6-phosphate <=> D-Fructose 6-phosphate (R05339, EC 5.3.1.27). Catalysed by 6-phospho-3-hexuloisomerase: hxlB (NCTC13712_00523).
(3) D-Fructose 6-phosphate <=> D-Fructose 1,6-bisphosphate. Reaction R00756 (pfkA), as in step 3 of module M00001.
(4) D-Fructose 1,6-bisphosphate <=> D-Glyceraldehyde 3-phosphate. Reaction R01068 (fda, fba), as in step 4 of module M00001.

[Histidine degradation, histidine => N-formiminoglutamate => glutamate (module M00045, complete in this genome)]
(1) L-Histidine <=> Urocanate. L-Histidine <=> Urocanate + Ammonia (R01168, EC 4.3.1.3). Catalysed by histidine ammonia-lyase: hutH (NCTC13712_00008).
(2) Urocanate <=> 4-Imidazolone-5-propanoate. 4-Imidazolone-5-propanoate <=> Urocanate + H2O (R02914, EC 4.2.1.49). Catalysed by urocanate hydratase: hutU (NCTC13712_02280).
(3) 4-Imidazolone-5-propanoate <=> N-Formimino-L-glutamate. 4-Imidazolone-5-propanoate + H2O <=> N-Formimino-L-glutamate (R02288, EC 3.5.2.7). Catalysed by imidazolonepropionase: hutI (NCTC13712_02279).
(4) N-Formimino-L-glutamate <=> N-Formyl-L-glutamate. Reaction R02286. No gene is listed for this step.
(5) N-Formyl-L-glutamate <=> L-Glutamate. Reaction R00525. No gene is listed for this step.
- Alternative to steps 4-5: N-Formimino-L-glutamate <=> L-Glutamate. N-Formimino-L-glutamate + H2O <=> L-Glutamate + Formamide (R02285, EC 3.5.3.8). Catalysed by formiminoglutamase: hutG (NCTC13712_02283).

[Glycine cleavage system (module M00621, complete in this genome)]
(1) Glycine + Lipoylprotein <=> [Protein]-S8-aminomethyldihydrolipoyllysine + CO2 (R03425, EC 1.4.4.2). Catalysed by glycine cleavage system P protein (glycine dehydrogenase) subunit 1: gcvPA (NCTC13712_01534); glycine cleavage system P protein (glycine dehydrogenase) subunit 2: gcvPB (NCTC13712_01533).
(2) [Protein]-S8-aminomethyldihydrolipoyllysine + Tetrahydrofolate <=> Dihydrolipoylprotein + 5,10-Methylenetetrahydrofolate + Ammonia (R04125, EC 2.1.2.10). Catalysed by glycine cleavage system T protein (aminomethyltransferase): gcvT (NCTC13712_01535).
(3) Dihydrolipoylprotein <=> Lipoylprotein. Dihydrolipoylprotein + NAD+ <=> Lipoylprotein + NADH + H+ (R03815, EC 1.8.1.4). Catalysed by dihydrolipoyl dehydrogenase: pdhD, NCTC13712_01517.
(4) From the substrate of step 2: Glycine + Tetrahydrofolate <=> Ammonia + 5,10-Methylenetetrahydrofolate. Glycine + Tetrahydrofolate + NAD+ <=> 5,10-Methylenetetrahydrofolate + Ammonia + CO2 + NADH + H+ (R01221, EC 1.4.1.27). Catalysed by glycine cleavage system P protein (glycine dehydrogenase) subunit 1: gcvPA; glycine cleavage system P protein (glycine dehydrogenase) subunit 2: gcvPB; dihydrolipoyl dehydrogenase: pdhD, NCTC13712_01517; glycine cleavage system T protein (aminomethyltransferase): gcvT; glycine cleavage system H protein: gcvH_2 (NCTC13712_00846).

[Leucine biosynthesis, 2-oxoisovalerate => 2-oxoisocaproate (module M00432, complete in this genome)]
(1) 3-Methyl-2-oxobutanoic acid + Acetyl-CoA <=> alpha-Isopropylmalate. alpha-Isopropylmalate + CoA <=> Acetyl-CoA + 3-Methyl-2-oxobutanoic acid + H2O (R01213, EC 2.3.3.13). Catalysed by 2-isopropylmalate synthase: leuA (NCTC13712_01993).
(2) alpha-Isopropylmalate => (2R,3S)-3-Isopropylmalate. alpha-Isopropylmalate <=> 2-Isopropylmaleate + H2O (R03968, EC 4.2.1.33). Catalysed by 3-isopropylmalate/(R)-2-methylmalate dehydratase large subunit: leuC (NCTC13712_01995); 3-isopropylmalate/(R)-2-methylmalate dehydratase small subunit: leuD (NCTC13712_01996). Then: (2R,3S)-3-Isopropylmalate <=> 2-Isopropylmaleate + H2O (R04001, EC 4.2.1.33). Catalysed by 3-isopropylmalate/(R)-2-methylmalate dehydratase large subunit: leuC; 3-isopropylmalate/(R)-2-methylmalate dehydratase small subunit: leuD.
(3) (2R,3S)-3-Isopropylmalate <=> 4-Methyl-2-oxopentanoate. (2R,3S)-3-Isopropylmalate + NAD+ <=> (2S)-2-Isopropyl-3-oxosuccinate + NADH + H+ (R04426, EC 1.1.1.85). Catalysed by 3-isopropylmalate dehydrogenase: leuB (NCTC13712_01994). Then: 4-Methyl-2-oxopentanoate + CO2 <=> (2S)-2-Isopropyl-3-oxosuccinate (R01652). Non-enzymatic.

[Fatty acid biosynthesis, initiation (module M00082, complete in this genome)]
(1) Acetyl-CoA <=> Malonyl-CoA. ATP + Acetyl-CoA + HCO3- <=> ADP + Orthophosphate + Malonyl-CoA (R00742, EC 6.4.1.2). Catalysed by acetyl-CoA carboxylase, biotin carboxylase subunit: cfiB_2 (NCTC13712_01525), accC (NCTC13712_01600); acetyl-CoA carboxylase carboxyl transferase subunit alpha: accA (NCTC13712_01689); acetyl-CoA carboxylase carboxyl transferase subunit beta: accD (NCTC13712_01690); acetyl-CoA carboxylase biotin carboxyl carrier protein: accB_1 (NCTC13712_01526), accB_2 (NCTC13712_01601).
(2) Malonyl-CoA <=> Malonyl-[acyl-carrier protein]. Malonyl-CoA + Acyl-carrier protein <=> CoA + Malonyl-[acyl-carrier protein] (R01626, EC 2.3.1.39). Catalysed by [acyl-carrier-protein] S-malonyltransferase: fabD (NCTC13712_01175).
(3) From the substrate of step 1: Acetyl-CoA <=> Acetyl-[acyl-carrier protein]. Reaction R01624. No gene is listed for this step.
(4) Acetyl-[acyl-carrier protein] + Malonyl-[acyl-carrier protein] <=> Acetoacetyl-[acp]. Reaction R04355 (fabF), as in step 1 of module M00083.
- Alternative to steps 3-4: Acetyl-CoA + Malonyl-[acyl-carrier protein] <=> Acetoacetyl-[acp]. Acetyl-CoA + Malonyl-[acyl-carrier protein] <=> Acetoacetyl-[acp] + CoA + CO2 (R10707, EC 2.3.1.180). Catalysed by 3-oxoacyl-[acyl-carrier-protein] synthase III: fabH (NCTC13712_00924).

[UDP-L-FucNAc biosynthesis, UDP-GlcNAc => UDP-L-FucNAc (module M00923, complete in this genome)]
(1) UDP-N-acetyl-alpha-D-glucosamine <=> UDP-2-acetamido-2,6-dideoxy-beta-L-arabino-hexos-4-ulose. UDP-N-acetyl-alpha-D-glucosamine <=> UDP-2-acetamido-2,6-dideoxy-beta-L-arabino-hexos-4-ulose + H2O (R09697, EC 4.2.1.115). Catalysed by UDP-N-acetylglucosamine 4,6-dehydratase: capD_2 (NCTC13712_00108).
(2) UDP-2-acetamido-2,6-dideoxy-beta-L-arabino-hexos-4-ulose <=> UDP-2-acetamido-2,6-dideoxy-beta-L-lyxo-4-hexulose (R12553, EC 1.1.1.367). Catalysed by UDP-2-acetamido-2,6-beta-L-arabino-hexul-4-ose reductase: NCTC13712_00109.
(3) UDP-2-acetamido-2,6-dideoxy-beta-L-lyxo-4-hexulose <=> UDP-2-acetamido-2,6-dideoxy-beta-L-talose. UDP-2-acetamido-2,6-dideoxy-beta-L-lyxo-4-hexulose + NADPH + H+ <=> UDP-2-acetamido-2,6-dideoxy-beta-L-talose + NADP+ (R12552, EC 1.1.1.367). Catalysed by UDP-2-acetamido-2,6-beta-L-arabino-hexul-4-ose reductase: NCTC13712_00109.
